One subsystem of AGORA2 Acinetobacter baumannii Naval 78, a genome-scale metabolic model of Acinetobacter baumannii Naval 78, version 2.01: 5 reactions and 9 genes.

- 4-Aminobutanal + H2O + NAD+ => 4-Aminobutanoate + 2 H+ + NADH in the cytosol. Aminobutyraldehyde Dehydrogenase (EC 1.2.1.-, 1.2.1.19, 1.2.1.3), encoded by ACINNAV78_RS16100 or ACINNAV78_RS05825 or ACINNAV78_RS15870 or ACINNAV78_RS20130 or ACINNAV78_RS22870 or ACINNAV78_RS05155 or ACINNAV78_RS18650.
- 4-Aminobutanal + H2O + NADP+ <=> 4-Aminobutanoate + 2 H+ + NADPH in the cytosol. 4-Aminobutyraldehyde:nad[c]+ oxidoreductase (EC 1.2.1.3), encoded by ACINNAV78_RS22870 or ACINNAV78_RS05155 or ACINNAV78_RS18650 or ACINNAV78_RS16100 or ACINNAV78_RS05825 or ACINNAV78_RS15870 or ACINNAV78_RS20130.
- L-aspartate + H+ => beta-alanine + CO2 in the cytosol. Aspartate 1-Decarboxylase (EC 4.1.1.11, 4.1.1.15), encoded by 903936.3.2313.peg.
- beta-alanine + Pyruvate <=> L-alanine + 3-oxopropanoate in the cytosol. B-alanine-pyruvate aminotransferase (EC 2.6.1.18), encoded by ACINNAV78_RS10675.
- beta-Aminopropion aldehyde + H2O + NAD+ => beta-alanine + 2 H+ + NADH in the cytosol. Beta-Aminopropion Aldehyde:NAD+ Oxidoreductase, encoded by ACINNAV78_RS20130 or ACINNAV78_RS16100 or ACINNAV78_RS15870 or ACINNAV78_RS05825 or ACINNAV78_RS05155 or ACINNAV78_RS22870 or ACINNAV78_RS18650.

Subsystem: Beta-alanine metabolism